One subsystem of Gut microbiome atlas model msp_0711c, a genome-scale metabolic model of Rikenella microfusus (metagenomic species pangenome msp_0711c): 10 reactions.
The model file names no subsystems; reactions are grouped by the subsystem or pathway that their identifiers have in BiGG, VMH, KEGG or MetaCyc, so a group may be only a fragment of its pathway.

1. GTP 7,8-8,9-dihydrolase, EC 3.5.4.16
   H2O + GTP → Formamidopyrimidine nucleoside triphosphate  (cytosol)

2. Formamidopyrimidine nucleoside triphosphate 7,8-8,9-dihydrolase, EC 3.5.4.16
   H2O + Formamidopyrimidine nucleoside triphosphate ⇌ Formate + H+ + 2,5-Diaminopyrimidine nucleoside triphosphate  (cytosol)

3. GTP 7,8-8,9-dihydrolase, EC 3.5.4.16, 6.-.-.-
   2,5-Diaminopyrimidine nucleoside triphosphate ⇌ 2,5-Diamino-6-(5'-triphosphoryl-3',4'-trihydroxy-2'-oxopentyl)- amino-4-oxopyrimidine  (cytosol)

4. 2-Amino-4-hydroxy-6-(erythro-1,2,3-trihydroxypropyl), EC 3.5.4.16
   2,5-Diamino-6-(5'-triphosphoryl-3',4'-trihydroxy-2'-oxopentyl)- amino-4-oxopyrimidine → H2O + 7,8-Dihydroneopterin 3'-triphosphate  (cytosol)

5. 2-Amino-4-hydroxy-6-(erythro-1,2,3-trihydroxypropyl), EC 4.2.3.12
   7,8-Dihydroneopterin 3'-triphosphate ⇌ H+ + Triphosphate + 6-Pyruvoyltetrahydropterin  (cytosol)

6. 2-Amino-4-hydroxy-6-(erythro-1,2,3-trihydroxypropyl), EC 3.1.3.1
   3 H2O + 7,8-Dihydroneopterin 3'-triphosphate → 3 Phosphate + 3 H+ + Dihydroneopterin  (cytosol)

7. chorismate:L-glutamine aminotransferase, EC 2.6.1.85
   L-Glutamine + Chorismate → L-Glutamate + ADC  (cytosol)

8. Tetrahydrofolate:L-glutamate gamma-ligase (ADP-forming), EC 6.3.2.17
   ATP + L-Glutamate + Tetrahydrofolate → ADP + Phosphate + H+ + THF-L-glutamate  (cytosol)

9. 7,8-dihydropteroate:L-glutamate ligase (ADP-forming), EC 6.3.2.12, 6.3.2.17
   ATP + L-Glutamate + Dihydropteroate → ADP + Phosphate + H+ + Dihydrofolate  (cytosol)

10. 4-amino-4-deoxychorismate pyruvate-lyase, EC 4.1.3.38
   ADC → Pyruvate + H+ + ABEE  (cytosol)

Subsystem: Folate biosynthesis